Phenylalanine metabolism in an organism or community that the file does not name
Subsystem of S80_minglc_871_04-11-2021 (andreas-wagner-uzh/community-assembly-2022), a genome-scale metabolic model of an organism or community that the file does not name. It holds 12 reactions.
The model file names no subsystems; reactions are grouped by the subsystem or pathway that their identifiers have in BiGG, VMH, KEGG or MetaCyc, so a group may be only a fragment of its pathway.

1. phenylglyoxylyl-CoA hydrolase
   H2O + Phenylglyoxylyl-CoA -> CoA + Benzoylformate  (cytosol)

2. 2,3-dihydroxycinnamate dehydrogenase
   NAD + cenchddd -> NADH + H+ + dhcinnm  (cytosol)

3. Phenyllactate:NADP+ oxidoreductase
   NADP + PLCT <-> NADPH + H+ + phpyr  (cytosol)

4. D-Phenylalanine:2-oxoglutarate aminotransferase
   2-Oxoglutarate + D-Phenylalanine <-> phpyr + glu-D  (cytosol)

5. Phenyllactate:NAD+ oxidoreductase
   NAD + PLCT <-> NADH + H+ + phpyr  (cytosol)

6. L-Phenylalanine,tetrahydrobiopterin:oxygen oxidoreductase
   O2 + L-Phenylalanine + Tetrahydrobiopterin -> H2O + L-Tyrosine + Dihydrobiopterin  (cytosol)

7. 2-phenylacetamide amidohydrolase
   H2O + 2-Phenylacetamide -> NH3 + pac  (cytosol)

8. S-Adenosyl-L-methionine:caffeoyl-CoA 3-O-methyltransferase
   S-Adenosyl-L-methionine + Caffeoyl-CoA -> S-Adenosyl-homocysteine + Feruloyl-CoA  (cytosol)

9. trans-feruloyl-CoA hydro-lyase
   H2O + Feruloyl-CoA <-> 4-Hydroxy-3-methoxyphenyl-beta-hydroxypropionyl-CoA  (cytosol)

10. rxn00970
   2 H2O + NAD + 4-Coumarate -> NADH + Acetate + H+ + 4hbz  (cytosol)

11. benzoate,NADPH:oxygen oxidoreductase (2-hydroxylating)
   NADPH + O2 + H+ + Benzoate -> H2O + NADP + SALC  (cytosol)

12. trans-Cinnamate,NADPH:oxygen oxidoreductase (2-hydroxylating)
   NADPH + O2 + H+ + cinnm -> H2O + NADP + trans-2-Hydroxycinnamate  (cytosol)